# De Novo Triacylglycerol Biosynthesis TG(20:1(11Z)/20:3(5Z,8Z,11Z)/18:4(6Z,9Z,12Z,15Z)) (SMP0022766, PW023641)

Organism: Homo sapiens
Category: Metabolite Pathway / Metabolic

## Description
A triglyceride (TG, triacylglycerol, TAG, or triacylglyceride) is an ester derived from glycerol and three fatty acids. Triglycerides are the main constituents of body fat in humans and other animals, as well as vegetable fat. They are also present in the blood to enable the bidirectional transference of adipose fat and blood glucose from the liver, and are a major component of human skin oils. (Wikipedia) De novo biosynthesis of triglycerides is also known as the phosphatidic acid pathway, and it is mainly associated with the liver and adipose tissue. All membrane-localized enzymes are coloured dark green in the image. First, dihydroxyacetone phosphate (or glycerone phosphate) from glycolysis is used by the cytosolic enzyme glycerol-3-phosphate dehydrogenase [NAD(+)] to synthesize sn-glycerol 3-phosphate. Second, the mitochondrial outer membrane enzyme glycerol-3-phosphate acyltransferase esterifies an acyl-group to the sn-1 position of sn-glycerol 3-phosphate to form 1-acyl-sn-glycerol 3-phosphate (lysophosphatidic acid or LPA). The next three steps are localized to the endoplasmic reticulum membrane. The enzyme 1-acyl-sn-glycerol-3-phosphate acyltransferase converts LPA into phosphatidic acid (1,2-diacyl-sn-glycerol 3-phosphate) by esterifying an acyl-group to the sn-2 position of the glycerol backbone. Next, magnesium-dependent phosphatidate phosphatase catalyzes the conversion of phosphatidic acid into diacylglycerol. Last, the enzyme diacylglycerol O-acyltransferase synthesizes triacylglycerol from diacylglycerol and a fatty acyl-CoA.

## Proteins
Glycerol-3-phosphate acyltransferase 1, mitochondrial (GPAM, Q9HCL2); Glycerol-3-phosphate dehydrogenase [NAD(+)], cytoplasmic (GPD1, P21695); 1-acyl-sn-glycerol-3-phosphate acyltransferase alpha (AGPAT1, Q99943); Diacylglycerol O-acyltransferase 1 (DGAT1, O75907); Phosphatidate phosphatase LPIN1 (LPIN1, Q14693)

## Metabolites
Coenzyme A; DG(20:1(11Z)/20:3(5Z,8Z,11Z)/0:0); Dihydroxyacetone phosphate; Glycerol 3-phosphate; Gondoyl-CoA; Hydrogen Ion; LPA(20:1(11Z)/0:0); Meadoyl-CoA; NAD; NADH; PA(20:1(11Z)/20:3(5Z,8Z,11Z)); Phosphate; Stearidonoyl-CoA; TG(20:1(11Z)/20:3(5Z,8Z,11Z)/18:4(6Z,9Z,12Z,15Z)); Water

## Steps
1. NADH + Dihydroxyacetone phosphate + Hydrogen Ion => NAD + Glycerol 3-phosphate; catalysed by Glycerol-3-phosphate dehydrogenase [NAD(+)], cytoplasmic (GPD1)
2. Gondoyl-CoA + Glycerol 3-phosphate => Coenzyme A + LPA(20:1(11Z)/0:0); catalysed by Glycerol-3-phosphate acyltransferase 1, mitochondrial (GPAM)
3. LPA(20:1(11Z)/0:0) + Meadoyl-CoA => Coenzyme A + PA(20:1(11Z)/20:3(5Z,8Z,11Z)); catalysed by 1-acyl-sn-glycerol-3-phosphate acyltransferase alpha (AGPAT1)
4. Water + PA(20:1(11Z)/20:3(5Z,8Z,11Z)) => DG(20:1(11Z)/20:3(5Z,8Z,11Z)/0:0) + Phosphate; catalysed by Phosphatidate phosphatase LPIN1 (LPIN1)
5. DG(20:1(11Z)/20:3(5Z,8Z,11Z)/0:0) + Stearidonoyl-CoA => Coenzyme A + TG(20:1(11Z)/20:3(5Z,8Z,11Z)/18:4(6Z,9Z,12Z,15Z)); catalysed by Diacylglycerol O-acyltransferase 1 (DGAT1)

## Linked pathways
Glycolysis via Dihydroxyacetone phosphate

## References
PMID 18238778, PMID 21873652, PMID 16214399, PMID 8944226, PMID 24549054, PMID 7772607, PMID 14702039, PMID 17974005